One subsystem of SRR22360819_bin.26 (ParkinsonLab/Chicken_microbiome), a genome-scale metabolic model of an organism or community that the file does not name: 3 reactions and 2 genes.

1. 1-Deoxy-D-xylulose-5-phosphate pyruvate-lyase (carboxylating), EC 2.2.1.7, 4.1.3.37
   H+ + Pyruvate + Glyceraldehyde3-phosphate -> CO2 + 1-deoxy-D-xylulose5-phosphate  (cytosol)
   Genes: k141_155335_6670_4925

2. RXN-9787, EC 2.8.1.7
   L-Cysteine + a [ThiI sulfur-carrier protein]-L-cysteine -> L-Alanine + a ThiI persulfide  (cytosol)
   Genes: k141_69376_2862_1690

3. RXN-9788, EC 2.8.1.7
   a ThiI persulfide + Adenylated-ThiS-Proteins + 2 Reducedferredoxin -> AMP + a [ThiI sulfur-carrier protein]-L-cysteine + C-terminal Gly-NH-CH(2)-C(O)SH residue + 2 Oxidizedferredoxin  (cytosol)
   Genes: k141_69376_2862_1690

Genes: k141_155335_6670_4925, k141_69376_2862_1690

Subsystem: THIAZOLE-SYN-GS1